One subsystem of AGORA2 Escherichia coli KTE157, a genome-scale metabolic model of Escherichia coli KTE157, version 2.01: 12 reactions and 17 genes.

1. Alanine Racemase, EC 5.1.1.1
   L-alanine <-> D-alanine  (cytosol)
   Genes: 1169394.3.1198.peg or 1169394.3.4286.peg

2. D-alanine--D-alanine ligase (EC 6.3.2.4)
   2 D-alanine + ATP -> ADP + D-Alanyl-D-alanine + proton + hydrogenphosphate  (cytosol)

3. D-Amino acid dehydrogenase, EC 1.4.99.1
   D-alanine + Flavin adenine dinucleotide oxidized + Water -> Flavin adenine dinucleotide reduced + Ammonium + Pyruvate  (cytosol)
   Genes: WP_001266908.1 or WKC_RS18220

4. N-Acetyl-L-Aspartate Amidohydrolase, EC 3.5.1.15
   N-acetyl-L-aspartate(2-) + Water -> Acetate + L-aspartate  (cytosol)
   Genes: WKC_RS15535

5. Argininosuccinate Synthase, EC 6.3.4.5
   L-aspartate + ATP + L-citrulline -> AMP + N(omega)-(L-Arginino)succinate + proton + Diphosphate  (cytosol)
   Genes: 1169394.3.3269_23.peg

6. Argininosuccinate Lyase, EC 4.3.2.1
   N(omega)-(L-Arginino)succinate <-> L-arginine + Fumarate  (cytosol)
   Genes: 1169394.3.1148_25.peg or 1169394.3.4192_26.peg

7. Asparagine Synthase (Glutamine-Hydrolysing), EC 6.3.5.4
   L-aspartate + ATP + L-glutamine + Water -> AMP + L-asparagine + L-glutamate + proton + Diphosphate  (cytosol)
   Genes: 1169394.3.681_11.peg

8. L Aspartate ammonia ligase ADP forming
   L-aspartate + ATP + Ammonium <-> ADP + L-asparagine + proton + hydrogenphosphate  (cytosol)
   Genes: WKC_RS09355

9. L-Asparagine Amidohydrolase / Cyanoamino Acid Metabolism / Nitrogen Metabolism Ec:3.5.1.1 Ec:3.5.1.38
   L-asparagine + Water -> L-aspartate + Ammonium  (cytosol)
   Genes: 1169394.3.1771_16.peg or 1169394.3.3008_15.peg

10. asparagine synthetase, EC 6.3.1.1
   L-aspartate + ATP + Ammonium -> AMP + L-asparagine + proton + Diphosphate  (cytosol)
   Genes: 1169394.3.3914.peg

11. L-aspartase, EC 4.3.1.1
   L-aspartate -> Fumarate + Ammonium  (cytosol)
   Genes: WP_000069437.1 or WKC_RS02935

12. Aspartate Transaminase, EC 2.6.1.1
   2-Oxoglutarate + L-aspartate <-> L-glutamate + Oxaloacetate  (cytosol)
   Genes: 1169394.3.2696.peg or 1169394.3.935.peg

Subsystem: Alanine and aspartate metabolism